Biosynthesis of ansamycins in Sulfolobus solfataricus (strain 98/2)
Subsystem of Path2Models BMID000000142834, a genome-scale metabolic model of Sulfolobus solfataricus (strain 98/2). It holds 1 reaction and 2 genes.
The model assigns no subsystems; reactions are grouped by the KEGG pathway of their KEGG reaction, so a group may be only a fragment of its pathway. Arrows are two-way because the pipeline did not curate directions.

- sedoheptulose 7-phosphate(2-) + 1-deoxy-1-imino-D-erythrose 4-phosphate ⇌ 3-amino-3-deoxy-D-fructose 6-phosphate + D-ribose 5-phosphate in the intracellular. sedoheptulose-7-phosphate:D-glyceraldehyde-3-phosphate glycolaldehydetransferase (EC 2.2.1.-, 2.2.1.1), encoded by Ssol_1276 or Ssol_1277.